761 (emmaatlls/git_repository_emma): Selenoamino acid metabolism
Organism: an organism or community that the file does not name
4 reactions and 2 genes.
The model file names no subsystems; reactions are grouped by the subsystem or pathway that their identifiers have in BiGG, VMH, KEGG or MetaCyc, so a group may be only a fragment of its pathway.

1. Selenate adenylyltransferase, EC 2.7.7.4
   ATP + H+ + Selenate => Adenylylselenate + Diphosphate  (cytosol)
   Genes: CMKDEE_01153

2. Adenylyl-selenate kinase, EC 2.7.1.25
   Adenylylselenate + ATP => 3'-Phosphoadenylylselenate + ADP + H+  (cytosol)
   Genes: CMKDEE_01153

3. O3-Acetyl-L-serine acetate-lyase (adding hydrogen sulfide), cytosol, EC 2.5.1.47
   O-Acetyl-L-serine + Selenide => Acetate + Selenocysteine  (cytosol)

4. Selenocysteine lyase (nadph)
   NADPH + Selenocysteine => L-Alanine + NADP+ + Selenide  (cytosol)
   Genes: CMKDEE_01312